Cysteine Metabolism in Pseudomonas aeruginosa PAO1
Subsystem of Metabolic_model_2008_MOPS_glycerol_lb1000_GPR (medeirosfilho1/Integration-paeruginosa), a genome-scale metabolic model of Pseudomonas aeruginosa PAO1. It holds 7 reactions and 12 genes.
The model file names no subsystems; reactions are grouped by the subsystem or pathway that their identifiers have in BiGG, VMH, KEGG or MetaCyc, so a group may be only a fragment of its pathway.

1. sulfate adenylyltransferase, EC 2.7.7.4
   ATP + GTP + H2O + Sulfate -> Adenosine 5'-phosphosulfate + GDP + Phosphate + Diphosphate  (cytosol)
   Genes: cysN [PA4442] and cysD [PA4443]

2. adenylyl-sulfate kinase, EC 2.7.1.25
   Adenosine 5'-phosphosulfate + ATP -> ADP + H+ + 3'-Phosphoadenylyl sulfate  (cytosol)
   Genes: cysC [PA1393]

3. phosphoadenylyl-sulfate reductase (thioredoxin), EC 1.8.4.8
   3'-Phosphoadenylyl sulfate + Reduced thioredoxin -> 2 H+ + Adenosine 3',5'-bisphosphate + Sulfite + Oxidized thioredoxin  (cytosol)
   Genes: cysH [PA1756]

4. 3',5'-bisphosphate nucleotidase, EC 3.1.3.7, 3.1.3.97
   H2O + Adenosine 3',5'-bisphosphate -> AMP + Phosphate  (cytosol)
   Genes: cysQ [PA5175]

5. sulfite reductase (NADPH2), EC 1.8.1.2
   3 H2O + Hydrogen sulfide + 3 NADP+ <-> 4 H+ + 3 NADPH + Sulfite  (cytosol)
   Genes: cysI [PA1838] or PA2906 or PA4130

6. serine O-acetyltransferase, EC 2.3.1.30
   Acetyl-CoA + L-Serine <-> O-Acetyl-L-serine + CoA  (cytosol)
   Genes: cysE [PA3816]

7. cysteine synthase, EC 2.5.1.47, 2.5.1.65
   O-Acetyl-L-serine + Hydrogen sulfide -> Acetate + L-Cysteine  (cytosol)
   Genes: cysM [PA0932] or PA2104 or cysK [PA2709]